D-Glutamine and D-glutamate metabolism in Porphyromonas asaccharolytica DSM 20707
Subsystem of KBase model GCF_000212375.1, a genome-scale metabolic model of Porphyromonas asaccharolytica DSM 20707. It holds 3 reactions and 3 genes.
The model file names no subsystems; reactions are grouped by the subsystem or pathway that their identifiers have in BiGG, VMH, KEGG or MetaCyc, so a group may be only a fragment of its pathway.

1. UDP-N-acetylmuramate:L-alanine ligase (ADP-forming) (rxn02286_c0), EC 6.3.2.8
   ATP + L-Alanine + UDP-MurNAc → ADP + Phosphate + H+ + UDP-N-acetylmuramoyl-L-alanine  (cytosol)
   Genes: murC

2. UDP-N-acetylmuramoyl-L-alanine:D-glutamate ligase(ADP-forming) (rxn02008_c0), EC 6.3.2.9
   ATP + D-Glutamate + UDP-N-acetylmuramoyl-L-alanine → ADP + Phosphate + H+ + UDP-N-acetylmuramoyl-L-alanyl-D-glutamate  (cytosol)
   Genes: murD

3. glutamate racemase (rxn00193_c0), EC 5.1.1.3
   L-Glutamate ⇌ D-Glutamate  (cytosol)
   Genes: murI

Genes: murC, murD, murI